AGORA2 Helicobacter pylori XZ274, a genome-scale metabolic model of Helicobacter pylori XZ274: subsystems with one or two reactions
Reactions are grouped by the subsystem they have in other AGORA2 strains.

- 2-Dehydro-3-deoxy-L-pentonate → 2,5-Dioxopentanoate + Water in the cytoplasm. 2-Dehydro-3-deoxy-L-arabinonate hydro-lyase (EC 4.2.1.43), encoded by MWE_RS06855 or WP_014727224.1.
- L-gulono-1,4-lactone + Water ⇌ L-gulonate + proton in the cytoplasm. L-Gulono-1,4-lactone lactonohydrolase, encoded by WP_000173967.1.
Subsystem: Ascorbate and aldarate metabolism

- 2-Hydroxymuconate ⇌ 4-Oxalocrotonate in the cytoplasm. 4-oxalocrotonate tautomerase (EC 5.3.2.6), encoded by MWE_RS04770.
Subsystem: Benzoate degradation

- 2-Oxoglutarate + proton + Nicotinamide adenine dinucleotide - reduced ⇌ 2-hydroxyglutarate + Nicotinamide adenine dinucleotide in the cytoplasm. 2-hydroxyglutarate dehydrogenase (EC 1.1.99.2), encoded by WP_000285132.1 or MWE_RS00740.
Subsystem: Butanoate metabolism

- ATP + Dimethylallyl diphosphate + proton ⇌ Isopentenyladenosine-5-triphosphate + Diphosphate in the cytoplasm. 2-Isopentenyl-diphosphate:ATP delta2-isopentenyltransferase, encoded by WP_000601395.1 or MWE_RS06295.
- ADP + Dimethylallyl diphosphate + proton ⇌ Isopnetenyladenosine-5-diphosphate + Diphosphate in the cytoplasm. 2-Isopentenyl-diphosphate:ADP delta2-isopentenyltransferase, encoded by WP_000601395.1 or MWE_RS06295.
Subsystem: Zeatin biosynthesis

- 3-hydroxypropanoyl-CoA(4-) ⇌ Water + acryloyl-CoA(4-) in the cytoplasm. 3-Hydroxypropionyl-CoA hydro-lyase, encoded by WP_041169149.1 or MWE_RS05600.
Subsystem: Carbon fixation pathways in prokaryotes

- 4-hydroxybenzoate + proton ⇌ Carbon dioxide + Phenol in the cytoplasm. 4 hydroxybenzoate carboxy lyase phenol forming, encoded by WP_000561107.1.
- Benzamide + Water → benzoate + Ammonium in the cytoplasm. Acylamide aminohydrolase (EC 3.5.1.4), encoded by MWE_RS01625.
Subsystem: Aminobenzoate degradation

- Apigenin 7-O-beta-D-glucoside + UDP-apiose ⇌ Apigenin 7-O-[beta-D-apiosyl-(1->2)-beta-D-glucoside] + proton + UDP in the cytoplasm. UDP-apiose:apigenin 7-O-beta-D-glucoside 2-O-beta-D-apiofuranosyltransferase, encoded by MWE_RS01560.
Subsystem: Plant polysaccharide degradation

- Acetyl-CoA + cortisol ⇌ Coenzyme A + Hydrocortisone acetate in the cytoplasm. Acetyl-CoA:cortisol O-acetyltransferase, encoded by WP_000886324.1.
Subsystem: Steroid metabolism

- Adenine + 5-Phospho-alpha-D-ribose 1-diphosphate → AMP + Diphosphate in the cytoplasm. Adenine Phosphoribosyltransferase (EC 2.4.2.7, 2.4.2.8), encoded by WP_001006117.1 or MWE_RS04135.
- Guanine + 5-Phospho-alpha-D-ribose 1-diphosphate → GMP + Diphosphate in the cytoplasm. Guanine Phosphoribosyltransferase (EC 2.4.2.22, 2.4.2.7, 2.4.2.8), encoded by MWE_RS03340.
Subsystem: Nucleotide salvage pathway

- Biuret + Water ⇌ Allophanate + Ammonium in the cytoplasm. biuret amidohydrolase, encoded by WP_001185832.1 or MWE_RS02875.
- Biuret + Water + proton ⇌ Carbon dioxide + Ammonium + Urea in the cytoplasm. Biuret amidohydrolase, encoded by MWE_RS02875 or WP_001185832.1.
Subsystem: Atrazine degradation

- Benzamide [extracellular] ⇌ Benzamide [periplasm]. Benzamide diffusion extracellular to periplasm, no gene assigned.
Subsystem: Transport, extracellular

- (3S)-Citryl-CoA ⇌ Acetyl-CoA + proton + Oxaloacetate in the cytoplasm. (3S)-citryl-CoA oxaloacetate-lyase (acetyl-CoA-forming), encoded by WP_000208849.1.
Subsystem: C5-branched dibasic acid metabolism

- 2 Ferrocytochrome C + Hydrogen peroxide + 2 proton → 2 Ferricytochrome c + 2 Water in the cytoplasm. Cytochrome c peroxidase (EC 1.11.1.5), encoded by WP_000881224.1.
- Water + Diphosphate → proton + 2 hydrogenphosphate in the cytoplasm. Inorganic Diphosphatase (EC 3.6.1.1), encoded by ppa [WP_001047362.1] or MWE_RS03875 or MWE_RS03895.
Subsystem: Oxidative phosphorylation

- (R)-5-Diphosphomevalonate + ATP → ADP + Carbon dioxide + Isopentenyl diphosphate + hydrogenphosphate in the cytoplasm. Diphosphomevalonate Decarboxylase, Cytosol, encoded by WP_041169084.1.
- Farnesyl diphosphate ⇌ alpha-Farnesene + Diphosphate in the cytoplasm. (2E,6E)-farnesyl-diphosphate diphosphate-lyase(alpha-farnesene-forming), encoded by MWE_RS03665 or WP_001094030.1.
Subsystem: Squalene and cholesterol synthesis

- L-Glutamyl-tRNA(Glu) + proton + Nicotinamide adenine dinucleotide phosphate - reduced → L-Glutamate 1-semialdehyde + Nicotinamide adenine dinucleotide phosphate + tRNA (Glu) in the cytoplasm. glutamyl-tRNA reductase (EC 1.2.1.70), encoded by WP_000418372.1 or MWE_RS01355.
- ATP + L-glutamate + tRNA (Glu) → AMP + L-Glutamyl-tRNA(Glu) + Diphosphate in the cytoplasm. Glutamyl-tRNA synthetase (EC 6.1.1.17), encoded by MWE_RS02380.
Subsystem: tRNA Charging

- glycolate + O2 → glyoxylate + Hydrogen peroxide in the cytoplasm. Glycolate oxidase (EC 1.1.3.15), encoded by MWE_RS04465.
- O2 + (S)-2-Hydroxy acid ⇌ 2-Oxocarboxylate + Hydrogen peroxide in the cytoplasm. (S)-2-Hydroxy-acid:oxygen 2-oxidoreductase, encoded by MWE_RS04465.
Subsystem: Glyoxylate and dicarboxylate metabolism

- Water + Nicotinamide adenine dinucleotide + trans-Citral ⇌ Geranic acid + 2 proton + Nicotinamide adenine dinucleotide - reduced in the cytoplasm. geranial:NAD+ oxidoreductase, encoded by WP_000860872.1 or MWE_RS06060.
Subsystem: Geraniol degradation

- Water + sphingomyelin betaine → choline phosphate(1-) + N-acylsphingosine + proton in the cytoplasm. Sphingomyelin Phosphodiesterase (EC 3.1.4.12), encoded by MWE_RS00700 or WP_000737643.1.
Subsystem: Sphingolipid metabolism

- Water + selenomethionine ⇌ 2-Oxobutanoate + Methaneselenol + Ammonium in the cytoplasm. Cystathionine Gamma-Lyase (EC 4.4.1.1), encoded by 1127122.3.167.peg.
- Selenohomocysteine + L-serine → Water + Selenocystathionine in the cytoplasm. Selanocystathionine Beta-Synthase (EC 4.2.1.22), encoded by MWE_RS00685.
Subsystem: Selenoamino acid metabolism

- L-cysteate(1-) + proton → Carbon dioxide + Taurine in the cytoplasm. 3-Sulfoalanine Carboxy-Lyase (EC 4.1.1.15, 4.1.1.29), encoded by WP_001158563.1 or MWE_RS05240.
- L-arginine + Taurine ⇌ Ornithine + Taurocyamine in the cytoplasm. L-arginine:taurine amidinotransferase, encoded by WP_001155154.1 or MWE_RS07415.
Subsystem: Taurine and hypotaurine metabolism

- Protein serine ⇌ [Protein]-D-serine in the cytoplasm. [Protein]-L-serine epimerase, encoded by MWE_RS04255 or WP_000690285.1.
- ATP + Protein histidine → ADP + proton + Protein N-pros-phosphohistidine in the cytoplasm. ATP:protein-L-histidine N(pi)-phosphotransferase, encoded by MWE_RS04675 or WP_000404855.1.
Subsystem: Histone phosphorylation

- cis-2-Methyl-5-isopropylhexa-2,5-dienal + Water + Nicotinamide adenine dinucleotide ⇌ cis-2-Methyl-5-isopropylhexa-2,5-dienoic acid + 2 proton + Nicotinamide adenine dinucleotide - reduced in the cytoplasm. cis-2-Methyl-5-isopropylhexa-2,5-dienal dehydrogenase, encoded by MWE_RS06060 or WP_000860872.1.
- Water + Nicotinamide adenine dinucleotide + trans-2-Methyl-5-isopropylhexa-2,5-dienal ⇌ 2 proton + Nicotinamide adenine dinucleotide - reduced + trans-2-Methyl-5-isopropylhexa-2,5-dienoic acid in the cytoplasm. trans-2-Methyl-5-isopropylhexa-2,5-dienal dehydrogenase, encoded by WP_000860872.1 or MWE_RS06060.
Subsystem: Limonene and pinene degradation

- 2-Methylnaphthalene + Fumarate → Naphthyl-2-methyl-succinic acid in the cytoplasm. Spore photoproduct lyase (EC 4.1.99.-), encoded by WP_000601420.1.
Subsystem: Naphthalene degradation

- (Z)-Phenylacetaldehyde oxime ⇌ Benzyl cyanide + Water in the cytoplasm. (Z)-phenylacetaldehyde-oxime hydro-lyase, encoded by MWE_RS04855 or WP_041169144.1.
Subsystem: Cyanoamino acid metabolism

- 2 Sucrose ⇌ 1F-beta-D-Fructosylsucrose + D-glucose in the cytoplasm. Sucrose:sucrose 1F-beta-D-fructosyltransferase, encoded by WP_000559481.1.
Subsystem: Starch and sucrose metabolism

- S-Adenosyl-L-methionine + Phospholipid olefinic fatty acid ⇌ S-Adenosyl-L-homocysteine + proton + Phospholipid methylene fatty acid in the cytoplasm. S-Adenosyl-L-methionine:unsaturated-phospholipid methyltransferase, encoded by MWE_RS07355.
Subsystem: Isoquinoline alkaloid biosynthesis

- Water + Peptide-L-methionine + Oxidized thioredoxin ⇌ Peptide-L-methionine (R)-S-oxide + Reduced thioredoxin in the cytoplasm. Peptide-methionine thioredoxin-disulfide S-oxidoreductase, encoded by WP_000866553.1 or MWE_RS01270.
Subsystem: Others

- Isocitrate + Nicotinamide adenine dinucleotide phosphate ⇌ oxalatosuccinate(3-) + proton + Nicotinamide adenine dinucleotide phosphate - reduced in the cytoplasm. Isocitrate:NADP+ Oxidoreductase (Decarboxylating) Ec:1.1.1.42, encoded by MWE_RS06930.
- oxalatosuccinate(3-) + proton → 2-Oxoglutarate + Carbon dioxide in the cytoplasm. Oxalosuccinate:NADP+ Oxidoreductase (Decarboxylating) Ec:1.1.1.42, encoded by MWE_RS06930.
Subsystem: Unassigned

- N-[(R)-pantothenoyl]-L-cysteinate + ATP ⇌ N-((R)-4-Phosphopantothenoyl)-L-cysteine + ADP + proton in the cytoplasm. ATP:Pantothenate 4-Phosphotransferase (EC 2.7.1.33), encoded by WP_041169083.1.
Subsystem: CoA catabolism